gapfilled (petemeng/metagenomics-best-practices): Glycolysis / Gluconeogenesis
Organism: an organism or community that the file does not name
23 reactions and 23 genes.
The model file names no subsystems; reactions are grouped by the subsystem or pathway that their identifiers have in BiGG, VMH, KEGG or MetaCyc, so a group may be only a fragment of its pathway.

1. Alcohol dehydrogenase (ethanol, NADP), EC 1.1.1.1, 1.1.1.184, 1.1.1.2, 1.1.1.21, 1.1.1.71
   Ethanol + NADP+ <-> Acetaldehyde + H+ + NADPH  (cytosol)
   Genes: SGB_016__k141_6940_2

2. Enolase, EC 4.2.1.11
   D-Glycerate 2-phosphate <-> H2O + Phosphoenolpyruvate  (cytosol)
   Genes: SGB_016__k141_3460_30

3. Pyruvate kinase, EC 2.7.1.40
   ADP + H+ + Phosphoenolpyruvate -> ATP + Pyruvate  (cytosol)
   Genes: SGB_016__k141_3460_151

4. L-lactate dehydrogenase, EC 1.1.1.27
   L-Lactate + NAD+ <-> H+ + NADH + Pyruvate  (cytosol)
   Genes: SGB_016__k141_25469_47

5. Pyruvate dehydrogenase, EC 1.2.1.51, 1.2.4.1, 1.8.1.4, 2.3.1.12
   CoA + NAD+ + Pyruvate -> Acetyl-CoA + CO2 + NADH  (cytosol)
   Genes: SGB_016__k141_28921_17 or (SGB_016__k141_28921_17 and SGB_016__k141_28921_18)

6. Pyruvate-ferredoxin oxidoreductase, EC 1.2.7.1, 1.2.7.11
   CoA + 2 Oxidized ferredoxin + Pyruvate -> Acetyl-CoA + CO2 + 2 Reduced ferredoxin + H+  (cytosol)
   Genes: SGB_016__k141_53060_23

7. Glucose-1-phosphatase, EC 3.1.3.10
   D-Glucose 1-phosphate + H2O -> D-Glucose + Phosphate  (cytosol)
   Genes: SGB_016__k141_26337_128

8. GalMr_2
   Alpha D-glucose <-> D-Glucose  (cytosol)
   Genes: SGB_016__k141_42489_56

9. Hexokinase (D-glucose:ATP), EC 2.7.1.1, 2.7.1.2
   ATP + D-Glucose -> ADP + D-Glucose 6-phosphate + H+  (cytosol)
   Genes: SGB_016__k141_53805_69

10. Glucose-1-phosphate adenylyltransferase, EC 2.7.7.27
   ATP + D-Glucose 1-phosphate + H+ -> ADPglucose + Diphosphate  (cytosol)
   Genes: SGB_016__k141_53805_73 or SGB_016__k141_53805_74

11. Glucokinase/hexokinase (glc-A)
   ATP + Alpha D-glucose -> ADP + Alpha-D-glucose 6 phosphate + H+  (cytosol)
   Genes: SGB_016__k141_53805_69

12. Glucose-6-phosphateisomerase,glycosome
   Alpha-D-glucose 6 phosphate <-> D-Fructose 6-phosphate  (cytosol)

13. Phosphofructokinase, EC 2.7.1.11
   ATP + D-Fructose 6-phosphate -> ADP + D-Fructose 1,6-bisphosphate + H+  (cytosol)
   Genes: SGB_016__k141_3460_152 or SGB_016__k141_4872_43

14. Fructose-bisphosphate aldolase, EC 4.1.2.13
   D-Fructose 1,6-bisphosphate <-> Dihydroxyacetone phosphate + Glyceraldehyde 3-phosphate  (cytosol)
   Genes: SGB_016__k141_12404_15 or SGB_016__k141_26337_9

15. Triose-phosphate isomerase, EC 5.3.1.1
   Dihydroxyacetone phosphate <-> Glyceraldehyde 3-phosphate  (cytosol)
   Genes: SGB_016__k141_3460_28

16. Glyceraldehyde-3-phosphate dehydrogenase, EC 1.2.1.12, 1.2.1.59
   Glyceraldehyde 3-phosphate + NAD+ + Phosphate <-> 3-Phospho-D-glyceroyl phosphate + H+ + NADH  (cytosol)
   Genes: SGB_016__k141_3460_27

17. Glyceraldehyde-3-phosphate dehydrogenase (NAD(P)+) (phosphorylating), EC 1.2.1.13, 1.2.1.59
   3-Phospho-D-glyceroyl phosphate + H+ + NADPH -> Glyceraldehyde 3-phosphate + NADP+ + Phosphate  (cytosol)
   Genes: SGB_016__k141_3460_27

18. Phosphoglycerate kinase, EC 2.7.2.3
   3-Phospho-D-glycerate + ATP <-> 3-Phospho-D-glyceroyl phosphate + ADP  (cytosol)
   Genes: SGB_016__k141_3460_28

19. Fructose-bisphosphatase, EC 3.1.3.11
   D-Fructose 1,6-bisphosphate + H2O -> D-Fructose 6-phosphate + Phosphate  (cytosol)
   Genes: SGB_016__k141_26337_128

20. Phosphoenolpyruvate carboxykinase (GTP), EC 4.1.1.32
   GTP + Oxaloacetate -> CO2 + GDP + Phosphoenolpyruvate  (cytosol)
   Genes: SGB_016__k141_9063_4

21. Phosphoglycerate mutase, EC 5.4.2.1, 5.4.2.11, 5.4.2.12
   D-Glycerate 2-phosphate <-> 3-Phospho-D-glycerate  (cytosol)
   Genes: SGB_016__k141_3460_29 or SGB_016__k141_3460_43 or SGB_016__k141_3460_95

22. 1,4-alpha-glucan branching enzyme (glycogen -> bglycogen), EC 2.4.1.18
   Glycogen C6H10O5 -> Branching glycogen  (cytosol)
   Genes: SGB_016__k141_53805_75

23. Glycogen debranching enzyme (bglycogen -> glycogen), EC 2.4.1.18
   Branching glycogen -> Glycogen C6H10O5  (cytosol)

Genes: SGB_016__k141_6940_2, SGB_016__k141_3460_30, SGB_016__k141_12404_15, SGB_016__k141_26337_9, SGB_016__k141_26337_128, SGB_016__k141_3460_27, SGB_016__k141_53805_75, SGB_016__k141_53805_73, SGB_016__k141_53805_74, SGB_016__k141_53805_69, SGB_016__k141_42489_56, SGB_016__k141_25469_47, SGB_016__k141_28921_17, SGB_016__k141_28921_18, SGB_016__k141_9063_4, SGB_016__k141_3460_152, SGB_016__k141_4872_43, SGB_016__k141_3460_28, SGB_016__k141_3460_29, SGB_016__k141_3460_43, SGB_016__k141_3460_95, SGB_016__k141_53060_23, SGB_016__k141_3460_151